Reactions with no subsystem in an organism or community that the file does not name (part 57 of 162)
Subsystem of consensus_com (YunliEricHsieh/IMIC), a genome-scale metabolic model of an organism or community that the file does not name. It holds 46886 reactions and 11786 genes.

14635. MNXR104952_c2
   H2O + MNXM735438 + MNXM806 → MNXM729302 + MNXM732620 + MNXM518  (cytosol_2)
   Genes: HLX44_RS00445 or HLX44_RS01270 or HLX44_RS02065 or HLX44_RS01945 or HLX44_RS01940 or HLX44_RS01940 or HLX44_RS01950 or HLX44_RS03615 or HLX44_RS03490 or HLX44_RS03485 or HLX44_RS02660 or HLX44_RS02730 or HLX44_RS02735 or HLX44_RS03115 or HLX44_RS03090 or HLX44_RS04715 or HLX44_RS05085 or HLX44_RS05320 or HLX44_RS04355 or HLX44_RS04540 or HLX44_RS04705 or HLX44_RS04705 or HLX44_RS04710 or HLX44_RS04710 or HLX44_RS06400 or HLX44_RS06110 or HLX44_RS05550 or HLX44_RS05895 or HLX44_RS07445 or HLX44_RS06945 or HLX44_RS06950 or HLX44_RS08935 or HLX44_RS08660 or HLX44_RS08655 or HLX44_RS08610 or HLX44_RS08420 or HLX44_RS09680 or HLX44_RS09685 or HLX44_RS09695 or HLX44_RS09720 or HLX44_RS09710 or HLX44_RS10585 or HLX44_RS10335 or HLX44_RS10215 or HLX44_RS10420 or HLX44_RS11580 or HLX44_RS11810 or HLX44_RS13630 or HLX44_RS13920 or HLX44_RS14085 or HLX44_RS14600 or HLX44_RS14470 or HLX44_RS15130 or HLX44_RS15625 or HLX44_RS16270 or HLX44_RS16270 or HLX44_RS16275 or HLX44_RS16275 or HLX44_RS16280 or HLX44_RS16310 or HLX44_RS16315 or HLX44_RS16870 or HLX44_RS16725 or HLX44_RS16790 or HLX44_RS17015 or HLX44_RS18380 or HLX44_RS18195 or HLX44_RS19465 or HLX44_RS19730 or HLX44_RS20545 or HLX44_RS21550 or HLX44_RS21890 or HLX44_RS21920 or HLX44_RS21925 or HLX44_RS21965 or HLX44_RS22855 and HLX44_RS01940 or HLX44_RS01950 or HLX44_RS01950 or HLX44_RS01950 or HLX44_RS15970 and HLX44_RS04660 and HLX44_RS08690 or HLX44_RS15015 or HLX44_RS15010 and HLX44_RS09360 and HLX44_RS11060 or HLX44_RS16585 or HLX44_RS16355 and HLX44_RS14985 and HLX44_RS15980 and HLX44_RS21205 and HLX44_RS21200 or HLX44_RS06985

14636. MNXR107662_c2_r
   MNXM1 + MNXM738702 + MNXM518 → MNXM5 + MNXM1686  (cytosol_2)
   Genes: HLX44_RS10715 or HLX44_RS17585 or HLX44_RS17875 or HLX44_RS18535

14637. MNXR94839_c2
   H2O + MNXM5 + MNXM1401 → 2 MNXM1 + MNXM738702 + MNXM645  (cytosol_2)
   Genes: HLX44_RS00445 or HLX44_RS05085 or HLX44_RS04540 or HLX44_RS14085 or HLX44_RS16870 or HLX44_RS19465 or HLX44_RS21550 or HLX44_RS22855

14638. MNXR95958_c2
   MNXM1 + MNXM696 → H2O + MNXM13 + MNXM741664  (cytosol_2)
   Genes: HLX44_RS09995

14639. MNXR126234_c2
   MNXM20 + MNXM741664 → MNXM741173 + MNXM730221  (cytosol_2)
   Genes: HLX44_RS01205 or HLX44_RS09370

14640. MNXR140524_c2
   MNXM76 + MNXM730221 → MNXM153 + MNXM741664  (cytosol_2)
   Genes: HLX44_RS17375

14641. MNXR105000_c2_r
   MNXM741173 + MNXM153 → MNXM20 + MNXM76  (cytosol_2)
   Genes: HLX44_RS01205 or HLX44_RS09370

14642. MNXR153293_c2
   MNXM20 + MNXM738068 → MNXM741173 + MNXM1214  (cytosol_2)

14643. MNXR146789_c2
   MNXM726339 + MNXM1214 → MNXM23 + MNXM1094289  (cytosol_2)
   Genes: HLX44_RS04370

14644. MNXR151670_c2
   MNXM1094289 + MNXM727657 → MNXM1 + MNXM726339 + MNXM1094288  (cytosol_2)
   Genes: HLX44_RS04370 or HLX44_RS08700 or HLX44_RS13245

14645. MNXR102650_c2
   MNXM1 + MNXM741664 → MNXM13 + MNXM660  (cytosol_2)
   Genes: HLX44_RS03965

14646. MNXR102461_c2
   H2O + MNXM735438 + MNXM660 → MNXM729302 + MNXM732620 + MNXM473  (cytosol_2)
   Genes: HLX44_RS00445 or HLX44_RS01270 or HLX44_RS02065 or HLX44_RS01945 or HLX44_RS01940 or HLX44_RS01940 or HLX44_RS01950 or HLX44_RS03615 or HLX44_RS03490 or HLX44_RS03485 or HLX44_RS02660 or HLX44_RS02730 or HLX44_RS02735 or HLX44_RS03115 or HLX44_RS03090 or HLX44_RS04715 or HLX44_RS05085 or HLX44_RS05320 or HLX44_RS04355 or HLX44_RS04540 or HLX44_RS04705 or HLX44_RS04705 or HLX44_RS04710 or HLX44_RS04710 or HLX44_RS06400 or HLX44_RS06110 or HLX44_RS05550 or HLX44_RS05895 or HLX44_RS07445 or HLX44_RS06945 or HLX44_RS06950 or HLX44_RS08935 or HLX44_RS08660 or HLX44_RS08655 or HLX44_RS08610 or HLX44_RS08420 or HLX44_RS09680 or HLX44_RS09685 or HLX44_RS09695 or HLX44_RS09720 or HLX44_RS09710 or HLX44_RS10585 or HLX44_RS10335 or HLX44_RS10215 or HLX44_RS10420 or HLX44_RS11580 or HLX44_RS11810 or HLX44_RS13630 or HLX44_RS13920 or HLX44_RS14085 or HLX44_RS14600 or HLX44_RS14470 or HLX44_RS15130 or HLX44_RS15625 or HLX44_RS16270 or HLX44_RS16270 or HLX44_RS16275 or HLX44_RS16275 or HLX44_RS16280 or HLX44_RS16310 or HLX44_RS16315 or HLX44_RS16870 or HLX44_RS16725 or HLX44_RS16790 or HLX44_RS17015 or HLX44_RS18380 or HLX44_RS18195 or HLX44_RS19465 or HLX44_RS19730 or HLX44_RS20545 or HLX44_RS21550 or HLX44_RS21890 or HLX44_RS21920 or HLX44_RS21925 or HLX44_RS21965 or HLX44_RS22855 and HLX44_RS01940 or HLX44_RS01950 or HLX44_RS01950 or HLX44_RS01950 or HLX44_RS15970 and HLX44_RS04660 and HLX44_RS08690 or HLX44_RS15015 or HLX44_RS15010 and HLX44_RS09360 and HLX44_RS11060 or HLX44_RS16585 or HLX44_RS16355 and HLX44_RS14985 and HLX44_RS15980 and HLX44_RS21205 and HLX44_RS21200 or HLX44_RS06985

14647. MNXR95722_c2_r
   MNXM1 + MNXM10 + MNXM473 → MNXM8 + MNXM2476  (cytosol_2)
   Genes: HLX44_RS15390

14648. MNXR95722_c2
   MNXM8 + MNXM2476 → MNXM1 + MNXM10 + MNXM473  (cytosol_2)
   Genes: HLX44_RS15390

14649. MNXR192072_c2
   MNXM1 + MNXM10 + MNXM1108175 → MNXM8 + MNXM1233  (cytosol_2)
   Genes: HLX44_RS10420

14650. MNXR173149_c2_r
   MNXM8 + MNXM1233 → MNXM1 + MNXM10 + MNXM112  (cytosol_2)
   Genes: HLX44_RS10420

14651. MNXR112661_c2
   MNXM1 + MNXM10 + MNXM10331 → MNXM8 + MNXM14287  (cytosol_2)
   Genes: HLX44_RS00445 or HLX44_RS05085 or HLX44_RS04540 or HLX44_RS14085 or HLX44_RS14805 or HLX44_RS16870 or HLX44_RS19465 or HLX44_RS21550 or HLX44_RS22855

14652. MNXR96697_c2
   MNXM8 + MNXM90 → MNXM1 + MNXM10 + MNXM457  (cytosol_2)
   Genes: HLX44_RS10715

14653. MNXR116968_c2
   MNXM1 + MNXM10 + MNXM166689 → MNXM8 + MNXM18754  (cytosol_2)
   Genes: HLX44_RS02065 or HLX44_RS04355

14654. MNXR116968_c2_r
   MNXM8 + MNXM18754 → MNXM1 + MNXM10 + MNXM166689  (cytosol_2)
   Genes: HLX44_RS02065 or HLX44_RS04355

14655. MNXR177561_c2
   MNXM1 + MNXM10 + MNXM745 → H2O + MNXM8 + MNXM444  (cytosol_2)
   Genes: HLX44_RS14455 and HLX44_RS16585 or HLX44_RS16355

14656. MNXR152685_c2
   H2O + MNXM8 + MNXM730492 → 2 MNXM1 + MNXM10 + MNXM727086  (cytosol_2)
   Genes: HLX44_RS14085

14657. MNXR145013_c2
   MNXM1 + MNXM10 + MNXM172 → MNXM8 + MNXM728793  (cytosol_2)
   Genes: HLX44_RS00445 or HLX44_RS05085 or HLX44_RS14085 or HLX44_RS16870 or HLX44_RS19465 or HLX44_RS21550 or HLX44_RS22855

14658. MNXR112714_c2
   MNXM3 + MNXM727276 + MNXM728793 → MNXM1 + MNXM11 + MNXM728294 + MNXM2334  (cytosol_2)
   Genes: HLX44_RS04150 or HLX44_RS09055 or HLX44_RS14605 or HLX44_RS19720

14659. MNXR104990_c2
   MNXM1 + MNXM76 → MNXM13 + MNXM603  (cytosol_2)
   Genes: HLX44_RS03965

14660. MNXR104996_c2
   H2O + MNXM735438 + MNXM603 → MNXM729302 + MNXM732620 + MNXM479  (cytosol_2)
   Genes: HLX44_RS00445 or HLX44_RS01270 or HLX44_RS02065 or HLX44_RS01945 or HLX44_RS01940 or HLX44_RS01940 or HLX44_RS01950 or HLX44_RS03615 or HLX44_RS03490 or HLX44_RS03485 or HLX44_RS02660 or HLX44_RS02730 or HLX44_RS02735 or HLX44_RS03115 or HLX44_RS03090 or HLX44_RS04715 or HLX44_RS05085 or HLX44_RS05320 or HLX44_RS04355 or HLX44_RS04540 or HLX44_RS04705 or HLX44_RS04705 or HLX44_RS04710 or HLX44_RS04710 or HLX44_RS06400 or HLX44_RS06110 or HLX44_RS05550 or HLX44_RS05895 or HLX44_RS07445 or HLX44_RS06945 or HLX44_RS06950 or HLX44_RS08935 or HLX44_RS08660 or HLX44_RS08655 or HLX44_RS08610 or HLX44_RS08420 or HLX44_RS09680 or HLX44_RS09685 or HLX44_RS09695 or HLX44_RS09720 or HLX44_RS09710 or HLX44_RS10585 or HLX44_RS10335 or HLX44_RS10215 or HLX44_RS10420 or HLX44_RS11580 or HLX44_RS11810 or HLX44_RS13630 or HLX44_RS13920 or HLX44_RS14085 or HLX44_RS14600 or HLX44_RS14470 or HLX44_RS15130 or HLX44_RS15625 or HLX44_RS16270 or HLX44_RS16270 or HLX44_RS16275 or HLX44_RS16275 or HLX44_RS16280 or HLX44_RS16310 or HLX44_RS16315 or HLX44_RS16870 or HLX44_RS16725 or HLX44_RS16790 or HLX44_RS17015 or HLX44_RS18380 or HLX44_RS18195 or HLX44_RS19465 or HLX44_RS19730 or HLX44_RS20545 or HLX44_RS21550 or HLX44_RS21890 or HLX44_RS21920 or HLX44_RS21925 or HLX44_RS21965 or HLX44_RS22855 and HLX44_RS01940 or HLX44_RS01950 or HLX44_RS01950 or HLX44_RS01950 or HLX44_RS15970 and HLX44_RS04660 and HLX44_RS08690 or HLX44_RS15015 or HLX44_RS15010 and HLX44_RS09360 and HLX44_RS11060 or HLX44_RS16585 or HLX44_RS16355 and HLX44_RS14985 and HLX44_RS15980 and HLX44_RS21205 and HLX44_RS21200 or HLX44_RS06985

14661. MNXR95004_c2
   H2O + MNXM8 + MNXM479 → 2 MNXM1 + MNXM10 + MNXM735208  (cytosol_2)
   Genes: HLX44_RS00445 or HLX44_RS05085 or HLX44_RS04540 or HLX44_RS14085 or HLX44_RS16870 or HLX44_RS19465 or HLX44_RS21550 or HLX44_RS22855

14662. MNXR120673_c2
   MNXM10 + MNXM1102072 + MNXM1105983 → MNXM1 + MNXM9 + MNXM8 + MNXM1103313 + MNXM729302 + MNXM39 + MNXM738804 + MNXM1105099  (cytosol_2)
   Genes: HLX44_RS11560

14663. MNXR192383_c2
   H2O + MNXM1103313 → MNXM168 + MNXM1108220  (cytosol_2)
   Genes: HLX44_RS10325

14664. rxn90084_c2
   MNXM3 + MNXM1108220 → MNXM1 + MNXM40333 + MNXM5554  (cytosol_2)
   Genes: HLX44_RS02740

14665. MNXR147056_c2
   MNXM1 + MNXM738702 + MNXM732398 → H2O + MNXM5 + MNXM107  (cytosol_2)
   Genes: HLX44_RS05120

14666. rxn90093_c2
   2 MNXM1 + MNXM107 + MNXM731962 → H2O + MNXM731953 + MNXM1107903  (cytosol_2)
   Genes: HLX44_RS11060

14667. MNXR136759_c2
   MNXM376 + 2 MNXM1107903 → H2O + MNXM740100 + MNXM738430  (cytosol_2)
   Genes: HLX44_RS16530

14668. MNXR136759_c2_r
   H2O + MNXM740100 + MNXM738430 → MNXM376 + 2 MNXM1107903  (cytosol_2)
   Genes: HLX44_RS16530

14669. MNXR137892_c2
   MNXM66 + MNXM740100 → MNXM376 + MNXM77  (cytosol_2)
   Genes: HLX44_RS11835

14670. MNXR101551_c2
   MNXM77 → MNXM9 + MNXM310  (cytosol_2)
   Genes: HLX44_RS01135 (can also be spontaneous)

14671. MNXR106430_c2
   H2O + MNXM8 + MNXM310 → 2 MNXM1 + MNXM10 + MNXM23  (cytosol_2)
   Genes: HLX44_RS00445 or HLX44_RS05085 or HLX44_RS04540 or HLX44_RS14085 or HLX44_RS16870 or HLX44_RS21550 or HLX44_RS22855

14672. rxn90029_c2
   MNXM10 + MNXM1104673 → MNXM8 + MNXM1106156  (cytosol_2)
   Genes: HLX44_RS06405 or HLX44_RS13920 or HLX44_RS13925 or HLX44_RS14795 or HLX44_RS14600 and HLX44_RS14985

14673. MNXR155356_c2
   MNXM8 + MNXM1105737 → MNXM1 + MNXM10 + MNXM1092867  (cytosol_2)

14674. MNXR160151_c2
   MNXM1104774 + MNXM1092867 → MNXM25 + MNXM1092868  (cytosol_2)
   Genes: HLX44_RS00690

14675. MNXR157846_c2
   MNXM727276 + MNXM1092868 → MNXM1104266 + MNXM1093064  (cytosol_2)

14676. MNXR157847_c2
   H2O + MNXM1093064 → MNXM1 + MNXM727276 + MNXM289  (cytosol_2)

14677. MNXR99877_c2
   MNXM1 + MNXM738702 + MNXM77 → MNXM5 + MNXM66  (cytosol_2)
   Genes: HLX44_RS01310

14678. MNXR148251_c2
   MNXM5 + MNXM169484 → MNXM1 + MNXM738702 + MNXM732894  (cytosol_2)
   Genes: HLX44_RS06110 or HLX44_RS10420

14679. MNXR192572_c2
   MNXM1 + MNXM1105740 → MNXM13 + MNXM159  (cytosol_2)
   Genes: HLX44_RS17055

14680. MNXR191945_c2
   MNXM1 + MNXM738702 + MNXM1108073 → MNXM5 + MNXM9 + MNXM739946  (cytosol_2)
   Genes: HLX44_RS05735 or HLX44_RS08200

14681. MNXR134373_c2
   3 H2O + 4 MNXM5 + MNXM741486 → 2 MNXM1 + 4 MNXM738702 + MNXM1157  (cytosol_2)
   Genes: HLX44_RS03370 and HLX44_RS03375

14682. MNXR134373_c2_r
   2 MNXM1 + 4 MNXM738702 + MNXM1157 → 3 H2O + 4 MNXM5 + MNXM741486  (cytosol_2)
   Genes: HLX44_RS03370 and HLX44_RS03375

14683. MNXR100904_c2
   MNXM5 + MNXM734 → MNXM1 + MNXM738702 + MNXM1638  (cytosol_2)
   Genes: HLX44_RS15140

14684. MNXR100904_c2_r
   MNXM1 + MNXM738702 + MNXM1638 → MNXM5 + MNXM734  (cytosol_2)
   Genes: HLX44_RS15140

14685. MNXR105368_c2
   2 H2O + MNXM5 + MNXM848 → MNXM1 + MNXM738702 + MNXM733010  (cytosol_2)
   Genes: HLX44_RS00445 or HLX44_RS05085 or HLX44_RS04540 or HLX44_RS14085 or HLX44_RS16870 or HLX44_RS21550 or HLX44_RS22855

14686. MNXR97145_c2
   MNXM1 + MNXM73 + MNXM735047 → MNXM23 + MNXM286  (cytosol_2)
   Genes: HLX44_RS08265

14687. MNXR192605_c2
   2 MNXM1 + MNXM23 + MNXM727276 + MNXM1105928 → MNXM13 + MNXM1104266 + MNXM1107623  (cytosol_2)

14688. MNXR145261_c2
   MNXM1104266 + MNXM353 → MNXM727276 + MNXM739517  (cytosol_2)
   Genes: HLX44_RS00850

14689. MNXR190496_c2
   MNXM727276 + MNXM1104585 → MNXM1104266 + MNXM1106156  (cytosol_2)
   Genes: HLX44_RS06400

14690. MNXR190527_c2
   MNXM1104266 + MNXM1104065 → MNXM1 + MNXM727276 + MNXM1105999  (cytosol_2)
   Genes: HLX44_RS02455

14691. MNXR190617_c2
   H2O + MNXM1105999 → MNXM26 + MNXM1104065  (cytosol_2)
   Genes: HLX44_RS18080

14692. MNXR188639_c2_r
   MNXM1104065 → MNXM1104944  (cytosol_2)
   Genes: HLX44_RS17700

14693. MNXR188639_c2
   MNXM1104944 → MNXM1104065  (cytosol_2)
   Genes: HLX44_RS17700

14694. MNXR153672_c2
   MNXM1104266 + MNXM1104944 → MNXM1 + MNXM727276 + MNXM729920  (cytosol_2)
   Genes: HLX44_RS18320

14695. MNXR96800_c2
   H2O + 2 MNXM1 + MNXM1243 → MNXM13 + MNXM729302 + MNXM118  (cytosol_2)
   Genes: HLX44_RS11790

14696. MNXR103337_c2
   MNXM20 + MNXM118 → MNXM741173 + MNXM422  (cytosol_2)
   Genes: HLX44_RS11810

14697. MNXR103470_c2
   MNXM422 → H2O + MNXM1880  (cytosol_2)
   Genes: HLX44_RS04820 or HLX44_RS11810 or HLX44_RS16810

14698. MNXR114986_c2
   2 H2O + MNXM8 + MNXM1880 → 2 MNXM1 + MNXM10 + MNXM192  (cytosol_2)
   Genes: HLX44_RS00445 or HLX44_RS05085 or HLX44_RS14085 or HLX44_RS21550

14699. MNXR134937_c2
   MNXM1 + MNXM10 + MNXM8210 → MNXM8 + MNXM8209  (cytosol_2)
   Genes: HLX44_RS03590

14700. MNXR192410_c2
   MNXM8 + MNXM1107702 → MNXM1 + MNXM10 + MNXM455  (cytosol_2)
   Genes: HLX44_RS08335 or HLX44_RS15990

14701. MNXR134941_c2
   MNXM1 + MNXM10 + MNXM8027 → MNXM8 + MNXM8026  (cytosol_2)
   Genes: HLX44_RS03590

14702. MNXR155802_c2
   MNXM8 + MNXM552 + MNXM811 → MNXM11 + MNXM10 + MNXM13 + MNXM2178  (cytosol_2)

14703. MNXR134931_c2
   MNXM1 + MNXM10 + MNXM8197 → MNXM8 + MNXM8195  (cytosol_2)
   Genes: HLX44_RS03590

14704. MNXR155846_c2
   H2O + MNXM8 + MNXM464 → MNXM1 + MNXM10 + MNXM736417 + MNXM300  (cytosol_2)

14705. MNXR134934_c2
   MNXM1 + MNXM10 + MNXM8015 → MNXM8 + MNXM6636  (cytosol_2)
   Genes: HLX44_RS03590

14706. MNXR97816_c2
   MNXM8 + MNXM506 → MNXM1 + MNXM10 + MNXM158  (cytosol_2)

14707. MNXR134932_c2
   MNXM1 + MNXM10 + MNXM8220 → MNXM8 + MNXM8218  (cytosol_2)
   Genes: HLX44_RS03590

14708. MNXR157516_c2
   H2O + MNXM8 + MNXM736226 → 2 MNXM1 + MNXM10 + MNXM1107694  (cytosol_2)
   Genes: HLX44_RS08760

14709. MNXR134947_c2
   MNXM1 + MNXM10 + MNXM8025 → MNXM8 + MNXM8023  (cytosol_2)
   Genes: HLX44_RS03590

14710. MNXR100060_c2
   H2O + MNXM8 + MNXM734590 → 2 MNXM1 + MNXM10 + MNXM222  (cytosol_2)
   Genes: HLX44_RS00445 or HLX44_RS14085 or HLX44_RS16870

14711. MNXR134940_c2
   MNXM1 + MNXM10 + MNXM8019 → MNXM8 + MNXM6644  (cytosol_2)
   Genes: HLX44_RS03590

14712. MNXR144966_c2
   MNXM8 + MNXM731214 → MNXM1 + MNXM10 + MNXM741247  (cytosol_2)
   Genes: HLX44_RS08640 or HLX44_RS13240

14713. MNXR134945_c2
   MNXM1 + MNXM10 + MNXM8005 → MNXM8 + MNXM8006  (cytosol_2)
   Genes: HLX44_RS03590

14714. MNXR189219_c2
   H2O + MNXM8 + MNXM1105765 → 2 MNXM1 + MNXM10 + MNXM1107695  (cytosol_2)
   Genes: HLX44_RS08760

14715. MNXR134943_c2
   MNXM1 + MNXM10 + MNXM8196 → MNXM8 + MNXM8194  (cytosol_2)
   Genes: HLX44_RS03590

14716. MNXR145064_c2
   MNXM8 + MNXM731248 → MNXM1 + MNXM10 + MNXM731056  (cytosol_2)
   Genes: HLX44_RS03215

14717. MNXR134939_c2
   MNXM1 + MNXM10 + MNXM8011 → MNXM8 + MNXM8010  (cytosol_2)
   Genes: HLX44_RS03590

14718. MNXR144972_c2
   H2O + MNXM8 + MNXM741173 → MNXM1 + MNXM10 + MNXM20 + MNXM729302  (cytosol_2)
   Genes: HLX44_RS01385 or HLX44_RS10560

14719. MNXR134933_c2
   MNXM1 + MNXM10 + MNXM8004 → MNXM8 + MNXM8003  (cytosol_2)
   Genes: HLX44_RS03590

14720. MNXR100310_c2
   H2O + MNXM8 + MNXM435 → 2 MNXM1 + MNXM10 + MNXM732052  (cytosol_2)
   Genes: HLX44_RS00445 or HLX44_RS16870 or HLX44_RS22855

14721. MNXR134938_c2
   MNXM1 + MNXM10 + MNXM8226 → MNXM8 + MNXM8225  (cytosol_2)
   Genes: HLX44_RS03590

14722. MNXR100587_c2
   H2O + 2 MNXM8 + MNXM1281 → 3 MNXM1 + 2 MNXM10 + MNXM1107769  (cytosol_2)
   Genes: HLX44_RS09380

14723. MNXR134942_c2
   MNXM1 + MNXM10 + MNXM8150 → MNXM8 + MNXM8148  (cytosol_2)
   Genes: HLX44_RS03590

14724. MNXR100668_c2
   MNXM8 + MNXM734596 → MNXM1 + MNXM10 + MNXM726805  (cytosol_2)
   Genes: HLX44_RS00565

14725. MNXR134946_c2
   MNXM1 + MNXM10 + MNXM8016 → MNXM8 + MNXM6637  (cytosol_2)
   Genes: HLX44_RS03590

14726. MNXR100682_c2
   MNXM8 + MNXM732052 → MNXM1 + MNXM10 + MNXM475  (cytosol_2)
   Genes: HLX44_RS02440

14727. MNXR134935_c2
   MNXM1 + MNXM10 + MNXM8024 → MNXM8 + MNXM8022  (cytosol_2)
   Genes: HLX44_RS03590

14728. MNXR100816_c2
   H2O + MNXM8 + MNXM728337 → MNXM1 + MNXM10 + MNXM729302 + MNXM94056  (cytosol_2)
   Genes: HLX44_RS18855

14729. MNXR134930_c2
   MNXM1 + MNXM10 + MNXM8149 → MNXM8 + MNXM8147  (cytosol_2)
   Genes: HLX44_RS03590

14730. MNXR100878_c2
   MNXM8 + MNXM741109 → MNXM1 + MNXM10 + MNXM1602  (cytosol_2)
   Genes: HLX44_RS15150

14731. MNXR134944_c2
   MNXM1 + MNXM10 + MNXM8221 → MNXM8 + MNXM8219  (cytosol_2)
   Genes: HLX44_RS03590

14732. MNXR101018_c2
   H2O + MNXM732880 + MNXM8 → 2 MNXM1 + MNXM10 + MNXM731835  (cytosol_2)
   Genes: HLX44_RS00445 or HLX44_RS16870 or HLX44_RS22855

14733. MNXR135785_c2
   MNXM1 + MNXM10 + MNXM728720 → MNXM8 + MNXM162484  (cytosol_2)
   Genes: HLX44_RS03590

14734. MNXR135728_c2
   MNXM1 + MNXM162484 + MNXM734212 → MNXM740696 + MNXM737491  (cytosol_2)

14735. MNXR153311_c2
   MNXM1103718 + MNXM737491 → MNXM1 + MNXM11 + MNXM736454  (cytosol_2)
   Genes: HLX44_RS07475

14736. MNXR195431_c2
   MNXM1 + MNXM738702 + MNXM164 + MNXM735438 → H2O + MNXM5 + MNXM1137687  (cytosol_2)
   Genes: HLX44_RS14060

14737. MNXR195380_c2_r
   MNXM1 + MNXM10 + MNXM1137687 → H2O + MNXM8 + MNXM2779  (cytosol_2)
   Genes: HLX44_RS14085 or HLX44_RS16870

14738. MNXR195380_c2
   H2O + MNXM8 + MNXM2779 → MNXM1 + MNXM10 + MNXM1137687  (cytosol_2)
   Genes: HLX44_RS14085 or HLX44_RS16870

14739. MNXR134936_c2
   MNXM1 + MNXM10 + MNXM8176 → MNXM8 + MNXM8175  (cytosol_2)
   Genes: HLX44_RS03590

14740. MNXR101037_c2
   MNXM8 + MNXM731834 → MNXM1 + MNXM10 + MNXM23  (cytosol_2)

14741. MNXR136831_c2_r
   MNXM1 + MNXM10 + MNXM577 → MNXM8 + MNXM107505  (cytosol_2)

14742. MNXR191290_c2
   MNXM8 + MNXM90126 → MNXM1 + MNXM10 + MNXM1107898  (cytosol_2)
   Genes: HLX44_RS05250

14743. MNXR190509_c2_r
   MNXM1 + MNXM10 + MNXM1104266 → MNXM8 + MNXM727276 + MNXM75  (cytosol_2)
   Genes: HLX44_RS17875

14744. MNXR188437_c2
   MNXM8 + MNXM727276 + MNXM305 → MNXM10 + MNXM13 + MNXM1106156  (cytosol_2)
   Genes: HLX44_RS19465

14745. MNXR152814_c2_r
   MNXM1 + MNXM10 + MNXM1106007 → MNXM8 + MNXM1093479  (cytosol_2)
   Genes: HLX44_RS13920 or HLX44_RS13925

14746. MNXR192397_c2
   MNXM1 + MNXM1093479 + MNXM1105937 → MNXM1105762 + MNXM1106007  (cytosol_2)

14747. MNXR192659_c2
   MNXM1105762 + MNXM737340 → MNXM25 + MNXM1105936  (cytosol_2)
   Genes: HLX44_RS15020 and HLX44_RS15015 and HLX44_RS15010

14748. MNXR147683_c2
   MNXM1 + MNXM25 + MNXM729663 → MNXM738068 + MNXM820  (cytosol_2)
   Genes: HLX44_RS03490 or HLX44_RS03485 or HLX44_RS10335

14749. MNXR188694_c2
   MNXM738068 + MNXM1103718 + MNXM735771 → MNXM1 + MNXM9 + MNXM1102191 + MNXM730898  (cytosol_2)
   Genes: HLX44_RS07895

14750. MNXR146329_c2
   MNXM741334 + MNXM1102191 → H2O + MNXM411 + MNXM729079  (cytosol_2)
   Genes: HLX44_RS16155 and HLX44_RS16160

14751. MNXR101930_c2
   H2O + MNXM411 → 2 MNXM1 + MNXM9 + MNXM266  (cytosol_2)
   Genes: HLX44_RS08935

14752. MNXR190575_c2
   H2O + MNXM1 + MNXM1105760 → MNXM729302 + MNXM1103335  (cytosol_2)
   Genes: HLX44_RS08065

14753. MNXR152179_c2
   MNXM3 + MNXM729302 + MNXM739669 → MNXM1 + MNXM40333 + MNXM9 + MNXM88508  (cytosol_2)
   Genes: HLX44_RS21890

14754. MNXR107087_c2
   3 MNXM1 + 3 MNXM1106093 + MNXM1102789 → 3 MNXM13 + 4 MNXM727276 + MNXM727324  (cytosol_2)
   Genes: HLX44_RS00935

14755. MNXR188439_c2
   MNXM821 + MNXM8 + MNXM727276 → MNXM1 + MNXM10 + MNXM1106156  (cytosol_2)
   Genes: HLX44_RS19465

14756. MNXR152816_c2_r
   MNXM1 + MNXM10 + MNXM1104631 → MNXM8 + MNXM730252  (cytosol_2)
   Genes: HLX44_RS13920 or HLX44_RS13925

14757. MNXR101339_c2
   MNXM8 + MNXM1608 → MNXM10 + MNXM13 + MNXM23  (cytosol_2)
   Genes: HLX44_RS09510

14758. MNXR95314_c2_r
   MNXM1 + MNXM10 + MNXM739105 → MNXM8 + MNXM164739  (cytosol_2)
   Genes: HLX44_RS13920 or HLX44_RS13925

14759. MNXR145528_c2
   MNXM8 + MNXM1045 → MNXM1 + MNXM10 + MNXM731183  (cytosol_2)

14760. MNXR152821_c2_r
   MNXM1 + MNXM10 + MNXM1104173 → MNXM8 + MNXM1104283  (cytosol_2)
   Genes: HLX44_RS13920 or HLX44_RS13925

14761. MNXR192391_c2
   MNXM1 + MNXM1104283 + MNXM1105937 → MNXM1105762 + MNXM1104173  (cytosol_2)

14762. MNXR96940_c2_r
   MNXM1104173 → MNXM2290  (cytosol_2)
   Genes: HLX44_RS12195

14763. MNXR96940_c2
   MNXM2290 → MNXM1104173  (cytosol_2)
   Genes: HLX44_RS12195

14764. MNXR105373_c2_r
   H2O + MNXM1104173 → MNXM1104726  (cytosol_2)
   Genes: HLX44_RS12195 or HLX44_RS14625 or HLX44_RS14975

14765. MNXR192391_c2_r
   MNXM1105762 + MNXM1104173 → MNXM1 + MNXM1104283 + MNXM1105937  (cytosol_2)

14766. MNXR151276_c2
   MNXM1 + MNXM1104283 + MNXM734522 → MNXM727276 + MNXM737416  (cytosol_2)

14767. MNXR101667_c2
   MNXM8 + MNXM727276 + MNXM1105058 → MNXM10 + MNXM13 + MNXM1106156  (cytosol_2)
   Genes: HLX44_RS19465

14768. MNXR152946_c2_r
   2 MNXM1 + MNXM10 + MNXM737265 → H2O + MNXM8 + MNXM473  (cytosol_2)
   Genes: HLX44_RS14085

14769. MNXR101446_c2
   MNXM8 + MNXM1107192 → MNXM10 + MNXM13 + MNXM23  (cytosol_2)
   Genes: HLX44_RS08570 or HLX44_RS13860

14770. MNXR96232_c2_r
   MNXM1 + MNXM10 + MNXM729595 → MNXM8 + MNXM1104965  (cytosol_2)
   Genes: HLX44_RS10680

14771. MNXR145653_c2
   MNXM8 + MNXM1104590 → MNXM1 + MNXM10 + MNXM1105810  (cytosol_2)

14772. MNXR96327_c2_r
   MNXM1 + MNXM10 + MNXM664 → MNXM8 + MNXM2757  (cytosol_2)
   Genes: HLX44_RS13755

14773. MNXR134334_c2
   MNXM8 + MNXM2757 → MNXM1 + MNXM10 + MNXM1137655  (cytosol_2)
   Genes: HLX44_RS13755

14774. MNXR96365_c2_r
   2 MNXM1 + MNXM10 + MNXM217 → H2O + MNXM8 + MNXM371  (cytosol_2)
   Genes: HLX44_RS16870

14775. MNXR191993_c2
   MNXM8 + MNXM1104590 → MNXM1 + MNXM10 + MNXM1105842  (cytosol_2)

14776. MNXR192410_c2_r
   MNXM1 + MNXM10 + MNXM455 → MNXM8 + MNXM1107702  (cytosol_2)
   Genes: HLX44_RS08335 or HLX44_RS15990

14777. MNXR101882_c2
   MNXM3 + MNXM8 → MNXM1 + MNXM5 + MNXM40333  (cytosol_2)
   Genes: HLX44_RS03645 or HLX44_RS08395

14778. MNXR107089_c2
   MNXM1 + MNXM738702 + MNXM1102789 → MNXM5 + MNXM727276 + MNXM4534  (cytosol_2)
   Genes: HLX44_RS01055 or HLX44_RS03945 or HLX44_RS14005 or HLX44_RS18600 or HLX44_RS19790

14779. MNXR107089_c2_r
   MNXM5 + MNXM727276 + MNXM4534 → MNXM1 + MNXM738702 + MNXM1102789  (cytosol_2)
   Genes: HLX44_RS01055 or HLX44_RS03945 or HLX44_RS14005 or HLX44_RS18600 or HLX44_RS19790

14780. MNXR110355_c2
   4 MNXM1 + MNXM738702 + 3 MNXM1106093 + MNXM1102789 → H2O + MNXM5 + 3 MNXM13 + 4 MNXM727276 + MNXM1106769  (cytosol_2)
   Genes: HLX44_RS00935

14781. MNXR94841_c2
   H2O + MNXM5 + MNXM1633 → 2 MNXM1 + MNXM738702 + MNXM3473  (cytosol_2)
   Genes: HLX44_RS00445 or HLX44_RS05085 or HLX44_RS04540 or HLX44_RS14085 or HLX44_RS16870 or HLX44_RS19465 or HLX44_RS21550 or HLX44_RS22855

14782. MNXR152937_c2
   MNXM1 + MNXM20 + MNXM1024 → MNXM13 + MNXM735017  (cytosol_2)
   Genes: HLX44_RS00500

14783. MNXR152934_c2_r
   MNXM727276 + MNXM735017 → MNXM1104774 + MNXM1277  (cytosol_2)
   Genes: HLX44_RS00495 or HLX44_RS18830 or HLX44_RS19970

14784. MNXR188241_c2
   MNXM1104774 + MNXM353 → MNXM727276 + MNXM820  (cytosol_2)
   Genes: HLX44_RS00850

14785. MNXR188587_c2
   MNXM8 + MNXM727276 + MNXM732866 → MNXM10 + MNXM13 + MNXM1104531  (cytosol_2)
   Genes: HLX44_RS08640 or (HLX44_RS18830 and HLX44_RS18835 and HLX44_RS18840 and HLX44_RS18845)

14786. MNXR155846_c2_r
   MNXM1 + MNXM10 + MNXM736417 + MNXM300 → H2O + MNXM8 + MNXM464  (cytosol_2)

14787. MNXR188483_c2
   MNXM8 + MNXM1103553 → MNXM1 + MNXM5 + MNXM1103285  (cytosol_2)
   Genes: HLX44_RS03645

14788. MNXR188121_c2_r
   MNXM1103285 + MNXM735047 → MNXM286 + MNXM1101285  (cytosol_2)
   Genes: HLX44_RS07905

14789. MNXR190882_c2
   MNXM1104207 + MNXM286 → MNXM1 + MNXM1103302 + MNXM735047  (cytosol_2)
   Genes: HLX44_RS10295

14790. MNXR148659_c2_r
   MNXM1 + MNXM1103302 + MNXM732196 → MNXM1103046 + MNXM730083  (cytosol_2)
   Genes: HLX44_RS09675

14791. MNXR147240_c2
   MNXM1103046 + MNXM738571 → MNXM1 + MNXM1103302 + MNXM1107699  (cytosol_2)
   Genes: HLX44_RS09675

14792. MNXR149037_c2_r
   MNXM1 + MNXM1103302 + MNXM741462 → MNXM1103500 + MNXM738571  (cytosol_2)
   Genes: HLX44_RS09675

14793. MNXR149037_c2
   MNXM1103500 + MNXM738571 → MNXM1 + MNXM1103302 + MNXM741462  (cytosol_2)
   Genes: HLX44_RS09675

14794. MNXR192357_c2_r
   MNXM1 + MNXM1103302 + MNXM1105955 → MNXM1103046 + MNXM741340  (cytosol_2)
   Genes: HLX44_RS09675

14795. MNXR148659_c2
   MNXM1103046 + MNXM730083 → MNXM1 + MNXM1103302 + MNXM732196  (cytosol_2)
   Genes: HLX44_RS09675

14796. MNXR136194_c2_r
   45 MNXM1 + 45 MNXM1103302 + MNXM7696 → MNXM2843 + 45 MNXM740148  (cytosol_2)
   Genes: HLX44_RS09770

14797. MNXR136194_c2
   MNXM2843 + 45 MNXM740148 → 45 MNXM1 + 45 MNXM1103302 + MNXM7696  (cytosol_2)
   Genes: HLX44_RS09770

14798. MNXR136255_c2_r
   MNXM1103302 + MNXM11392 → MNXM66 + MNXM8379  (cytosol_2)
   Genes: HLX44_RS07275

14799. MNXR99859_c2
   MNXM89949 + MNXM66 → MNXM740692 + MNXM91047  (cytosol_2)
   Genes: HLX44_RS07785

14800. MNXR145554_c2
   MNXM740692 + MNXM1106093 → MNXM727276 + MNXM731937  (cytosol_2)
   Genes: HLX44_RS07785

14801. MNXR146487_c2
   MNXM3 + MNXM727276 + MNXM1212 → MNXM11 + MNXM728294 + MNXM726805  (cytosol_2)
   Genes: HLX44_RS09055

14802. MNXR145795_c2
   MNXM726805 → MNXM727276 + MNXM552  (cytosol_2)
   Genes: HLX44_RS09060 or HLX44_RS12195

14803. MNXR97408_c2
   MNXM552 + MNXM811 → MNXM11 + MNXM13 + MNXM558  (cytosol_2)
   Genes: HLX44_RS09080

14804. MNXR137493_c2
   MNXM552 + MNXM726465 → MNXM11 + MNXM13 + MNXM8527  (cytosol_2)
   Genes: HLX44_RS09080

14805. MNXR122713_c2
   MNXM1102072 + MNXM8527 → MNXM1 + MNXM1102167 + MNXM7517  (cytosol_2)
   Genes: HLX44_RS01270

14806. MNXR152648_c2
   MNXM1 + MNXM732866 + MNXM1024 → MNXM13 + MNXM740145  (cytosol_2)
   Genes: HLX44_RS18835 or HLX44_RS19975 and HLX44_RS18840

14807. MNXR153363_c2_r
   MNXM727276 + MNXM740145 → MNXM1104531 + MNXM1277  (cytosol_2)
   Genes: HLX44_RS18830

14808. MNXR153363_c2
   MNXM1104531 + MNXM1277 → MNXM727276 + MNXM740145  (cytosol_2)
   Genes: HLX44_RS18830

14809. MNXR153111_c2
   MNXM8 + MNXM727276 + MNXM1017 → MNXM1 + MNXM10 + MNXM1104300  (cytosol_2)
   Genes: HLX44_RS17875

14810. MNXR97816_c2_r
   MNXM1 + MNXM10 + MNXM158 → MNXM8 + MNXM506  (cytosol_2)

14811. MNXR97432_c2
   H2O + MNXM506 → MNXM1 + MNXM802  (cytosol_2)

14812. MNXR100734_c2
   MNXM1 + MNXM738702 + MNXM361 → MNXM5 + MNXM353  (cytosol_2)
   Genes: HLX44_RS06725

14813. MNXR105380_c2
   H2O + MNXM5 + MNXM4183 → 2 MNXM1 + MNXM738702 + MNXM3287  (cytosol_2)
   Genes: HLX44_RS00445 or HLX44_RS05085 or HLX44_RS04540 or HLX44_RS14085 or HLX44_RS16870 or HLX44_RS19465 or HLX44_RS21550 or HLX44_RS22855

14814. MNXR152294_c2
   MNXM1 + MNXM738702 + MNXM730235 → MNXM5 + MNXM1106144  (cytosol_2)
   Genes: HLX44_RS11890

14815. MNXR152294_c2_r
   MNXM5 + MNXM1106144 → MNXM1 + MNXM738702 + MNXM730235  (cytosol_2)
   Genes: HLX44_RS11890

14816. MNXR134287_c2
   MNXM1 + MNXM738702 + MNXM735438 + MNXM730402 → H2O + MNXM5 + MNXM90384  (cytosol_2)
   Genes: HLX44_RS10380

14817. MNXR94929_c2
   H2O + MNXM5 + MNXM730543 → 2 MNXM1 + MNXM738702 + MNXM730643  (cytosol_2)
   Genes: HLX44_RS00445 or HLX44_RS05085 or HLX44_RS04540 or HLX44_RS14085 or HLX44_RS16870 or HLX44_RS19465 or HLX44_RS21550 or HLX44_RS22855

14818. MNXR145816_c2
   2 H2O + MNXM1 + MNXM6272 → MNXM729302 + MNXM741173  (cytosol_2)
   Genes: HLX44_RS15625

14819. MNXR145054_c2
   MNXM3 + MNXM729302 + MNXM728115 → MNXM1 + MNXM40333 + MNXM9 + MNXM733858  (cytosol_2)
   Genes: HLX44_RS21890

14820. MNXR145849_c2
   MNXM1 + MNXM1024 + MNXM263 → MNXM13 + MNXM740469  (cytosol_2)
   Genes: HLX44_RS00500

14821. MNXR145034_c2_r
   MNXM1 + MNXM727276 + MNXM740469 → MNXM1277 + MNXM1104451  (cytosol_2)
   Genes: HLX44_RS00495 or HLX44_RS18830 or HLX44_RS19970

14822. MNXR192595_c2
   MNXM1 + MNXM1105937 + MNXM1104451 → MNXM13 + MNXM1105762 + MNXM1104270  (cytosol_2)
   Genes: HLX44_RS06405 or HLX44_RS13920 or HLX44_RS13925 or HLX44_RS14795 or HLX44_RS14600

14823. MNXR147975_c2_r
   H2O + MNXM1104270 → MNXM726352  (cytosol_2)
   Genes: HLX44_RS14625 or HLX44_RS14975

14824. MNXR145158_c2_r
   MNXM8 + MNXM726352 → MNXM1 + MNXM10 + MNXM1103802  (cytosol_2)
   Genes: HLX44_RS06395 or HLX44_RS13930

14825. MNXR157516_c2_r
   2 MNXM1 + MNXM10 + MNXM1107694 → H2O + MNXM8 + MNXM736226  (cytosol_2)
   Genes: HLX44_RS08760

14826. MNXR145147_c2
   MNXM736226 → MNXM728349  (cytosol_2)
   Genes: HLX44_RS06165

14827. MNXR145147_c2_r
   MNXM728349 → MNXM736226  (cytosol_2)
   Genes: HLX44_RS06165

14828. MNXR146499_c2_r
   MNXM1 + MNXM10 + MNXM728349 → MNXM8 + MNXM2011  (cytosol_2)
   Genes: HLX44_RS06180

14829. MNXR138045_c2
   MNXM2011 → H2O + MNXM440  (cytosol_2)
   Genes: HLX44_RS06185

14830. MNXR138245_c2
   MNXM8 + MNXM440 → MNXM1 + MNXM10 + MNXM1709  (cytosol_2)
   Genes: HLX44_RS09870

14831. MNXR144947_c2_r
   MNXM1 + MNXM10 + MNXM1108073 → MNXM9 + MNXM8 + MNXM739945  (cytosol_2)
   Genes: HLX44_RS05735

14832. MNXR153517_c2_r
   MNXM77 + MNXM739945 → MNXM1106095  (cytosol_2)
   Genes: HLX44_RS13895 or HLX44_RS19510

14833. MNXR153519_c2
   MNXM1106095 → MNXM77 + MNXM739946  (cytosol_2)
   Genes: HLX44_RS05975 or HLX44_RS13895 or HLX44_RS19510

14834. MNXR191943_c2
   MNXM9 + MNXM8 + MNXM739946 → MNXM1 + MNXM10 + MNXM1108073  (cytosol_2)
   Genes: HLX44_RS05735 or HLX44_RS08200

14835. MNXR189219_c2_r
   2 MNXM1 + MNXM10 + MNXM1107695 → H2O + MNXM8 + MNXM1105765  (cytosol_2)
   Genes: HLX44_RS08760

14836. MNXR188185_c2
   MNXM1105765 → MNXM731183  (cytosol_2)
   Genes: HLX44_RS06165

14837. MNXR188185_c2_r
   MNXM731183 → MNXM1105765  (cytosol_2)
   Genes: HLX44_RS06165

14838. MNXR100232_c2_r
   MNXM1105765 + MNXM741119 → H2O + MNXM146654  (cytosol_2)

14839. MNXR100232_c2
   H2O + MNXM146654 → MNXM1105765 + MNXM741119  (cytosol_2)

14840. MNXR105258_c2
   3 H2O + MNXM741119 → 4 MNXM169454  (cytosol_2)
   Genes: HLX44_RS06020

14841. MNXR105258_c2_r
   4 MNXM169454 → 3 H2O + MNXM741119  (cytosol_2)
   Genes: HLX44_RS06020

14842. MNXR146762_c2_r
   MNXM1 + MNXM738702 + MNXM169454 → MNXM5 + MNXM737068  (cytosol_2)
   Genes: HLX44_RS10420

14843. MNXR188296_c2
   MNXM5 + MNXM1202 → MNXM1 + MNXM738702 + MNXM1105131  (cytosol_2)
   Genes: HLX44_RS15140

14844. MNXR188296_c2_r
   MNXM1 + MNXM738702 + MNXM1105131 → MNXM5 + MNXM1202  (cytosol_2)
   Genes: HLX44_RS15140

14845. MNXR97360_c2
   MNXM1202 → H2O + MNXM94056  (cytosol_2)
   Genes: HLX44_RS00825

14846. MNXR100816_c2_r
   MNXM1 + MNXM10 + MNXM729302 + MNXM94056 → H2O + MNXM8 + MNXM728337  (cytosol_2)
   Genes: HLX44_RS18855

14847. MNXR190730_c2
   MNXM20 + MNXM728337 → MNXM1103447 + MNXM741173  (cytosol_2)
   Genes: HLX44_RS10875 or HLX44_RS15125

14848. MNXR189610_c2
   MNXM1103447 + MNXM741664 → MNXM728337 + MNXM730221  (cytosol_2)
   Genes: HLX44_RS17375

14849. MNXR145295_c2
   MNXM3 + MNXM728337 + MNXM90879 → MNXM1 + MNXM11 + MNXM728294 + MNXM741226  (cytosol_2)
   Genes: HLX44_RS08035 or HLX44_RS15245

14850. MNXR191961_c2
   MNXM1 + MNXM738702 + MNXM1103802 → MNXM5 + MNXM1105912  (cytosol_2)
   Genes: HLX44_RS13930

14851. MNXR189650_c2
   MNXM8 + MNXM1105912 → MNXM1 + MNXM10 + MNXM1103802  (cytosol_2)
   Genes: HLX44_RS06395 or HLX44_RS13930

14852. MNXR145064_c2_r
   MNXM1 + MNXM10 + MNXM731056 → MNXM8 + MNXM731248  (cytosol_2)
   Genes: HLX44_RS03215

14853. MNXR145761_c2
   H2O + MNXM8 → MNXM1 + MNXM1104545 + MNXM216  (cytosol_2)

14854. MNXR152012_c2
   H2O + MNXM1104545 → 2 MNXM1 + MNXM728294 + MNXM1104056  (cytosol_2)
   Genes: HLX44_RS01740 or HLX44_RS06920 or HLX44_RS17575 or HLX44_RS19565 or HLX44_RS19880

14855. MNXR189826_c2
   MNXM3 + MNXM1104056 → MNXM1 + MNXM728294 + MNXM1104453  (cytosol_2)
   Genes: HLX44_RS18315

14856. MNXR188980_c2
   MNXM1104453 + MNXM158 → MNXM11 + MNXM1104823  (cytosol_2)
   Genes: HLX44_RS08015 or HLX44_RS21505

14857. MNXR153057_c2
   MNXM3 + MNXM1104453 → MNXM1 + MNXM11 + MNXM728134  (cytosol_2)
   Genes: HLX44_RS09385

14858. MNXR94896_c2
   MNXM1 + MNXM279 → MNXM13 + MNXM205  (cytosol_2)
   Genes: HLX44_RS03965

14859. MNXR94989_c2
   H2O + MNXM735438 + MNXM205 → MNXM729302 + MNXM732620 + MNXM1401  (cytosol_2)
   Genes: HLX44_RS00445 or HLX44_RS01270 or HLX44_RS02065 or HLX44_RS01945 or HLX44_RS01940 or HLX44_RS01940 or HLX44_RS01950 or HLX44_RS03615 or HLX44_RS03490 or HLX44_RS03485 or HLX44_RS02660 or HLX44_RS02730 or HLX44_RS02735 or HLX44_RS03115 or HLX44_RS03090 or HLX44_RS04715 or HLX44_RS05085 or HLX44_RS05320 or HLX44_RS04355 or HLX44_RS04540 or HLX44_RS04705 or HLX44_RS04705 or HLX44_RS04710 or HLX44_RS04710 or HLX44_RS06400 or HLX44_RS06110 or HLX44_RS05550 or HLX44_RS05895 or HLX44_RS07445 or HLX44_RS06945 or HLX44_RS06950 or HLX44_RS08935 or HLX44_RS08660 or HLX44_RS08655 or HLX44_RS08610 or HLX44_RS08420 or HLX44_RS09680 or HLX44_RS09685 or HLX44_RS09695 or HLX44_RS09720 or HLX44_RS09710 or HLX44_RS10585 or HLX44_RS10335 or HLX44_RS10215 or HLX44_RS10420 or HLX44_RS11580 or HLX44_RS11810 or HLX44_RS13630 or HLX44_RS13920 or HLX44_RS14085 or HLX44_RS14600 or HLX44_RS14470 or HLX44_RS15130 or HLX44_RS15625 or HLX44_RS16270 or HLX44_RS16270 or HLX44_RS16275 or HLX44_RS16275 or HLX44_RS16280 or HLX44_RS16310 or HLX44_RS16315 or HLX44_RS16870 or HLX44_RS16725 or HLX44_RS16790 or HLX44_RS17015 or HLX44_RS18380 or HLX44_RS18195 or HLX44_RS19465 or HLX44_RS19730 or HLX44_RS20545 or HLX44_RS21550 or HLX44_RS21890 or HLX44_RS21920 or HLX44_RS21925 or HLX44_RS21965 or HLX44_RS22855 and HLX44_RS01940 or HLX44_RS01950 or HLX44_RS01950 or HLX44_RS01950 or HLX44_RS15970 and HLX44_RS04660 and HLX44_RS08690 or HLX44_RS15015 or HLX44_RS15010 and HLX44_RS09360 and HLX44_RS11060 or HLX44_RS16585 or HLX44_RS16355 and HLX44_RS14985 and HLX44_RS15980 and HLX44_RS21205 and HLX44_RS21200 or HLX44_RS06985

14860. MNXR94831_c2
   H2O + MNXM8 + MNXM1401 → 2 MNXM1 + MNXM10 + MNXM645  (cytosol_2)
   Genes: HLX44_RS00445 or HLX44_RS05085 or HLX44_RS04540 or HLX44_RS14085 or HLX44_RS14805 or HLX44_RS16870 or HLX44_RS19465 or HLX44_RS21550 or HLX44_RS22855

14861. MNXR144972_c2_r
   MNXM1 + MNXM10 + MNXM20 + MNXM729302 → H2O + MNXM8 + MNXM741173  (cytosol_2)
   Genes: HLX44_RS01385 or HLX44_RS10560

14862. MNXR95434_c2
   MNXM741173 + MNXM1872 → MNXM20 + MNXM164994  (cytosol_2)
   Genes: HLX44_RS02420

14863. MNXR95477_c2
   H2O + MNXM164994 → MNXM26 + MNXM644  (cytosol_2)
   Genes: HLX44_RS02305 or HLX44_RS09020 or HLX44_RS14230 or HLX44_RS16465

14864. MNXR146921_c2
   MNXM26 + MNXM729261 → MNXM1 + MNXM1104266 + MNXM739621  (cytosol_2)
   Genes: HLX44_RS00690 and HLX44_RS00695

14865. MNXR189782_c2
   MNXM1104266 + MNXM1277 → MNXM727276 + MNXM730605  (cytosol_2)
   Genes: HLX44_RS00495 or HLX44_RS19970

14866. MNXR147173_c2
   MNXM3 + MNXM727276 + MNXM458 → MNXM1 + MNXM11 + MNXM728294 + MNXM1104300  (cytosol_2)
   Genes: HLX44_RS04150 or HLX44_RS04220 or HLX44_RS09055 or HLX44_RS14605 or HLX44_RS14965 or HLX44_RS19720

14867. MNXR150454_c2
   4 MNXM1 + MNXM3 + MNXM1104300 + MNXM60 → MNXM40333 + MNXM9 + MNXM1104259  (cytosol_2)
   Genes: HLX44_RS14630 or HLX44_RS18790

14868. MNXR96129_c2
   H2O + MNXM40333 → 2 MNXM1 + MNXM9 + MNXM728294  (cytosol_2)
   Genes: HLX44_RS08935

14869. MNXR107385_c2
   MNXM1 + MNXM738702 + MNXM953 → MNXM5 + MNXM727276 + MNXM2283  (cytosol_2)
   Genes: HLX44_RS01055 or HLX44_RS03945 or HLX44_RS14005 or HLX44_RS18600 or HLX44_RS19790

14870. MNXR107385_c2_r
   MNXM5 + MNXM727276 + MNXM2283 → MNXM1 + MNXM738702 + MNXM953  (cytosol_2)
   Genes: HLX44_RS01055 or HLX44_RS03945 or HLX44_RS14005 or HLX44_RS18600 or HLX44_RS19790

14871. MNXR145409_c2
   MNXM1 + MNXM738702 + MNXM310 → MNXM5 + MNXM732880  (cytosol_2)
   Genes: HLX44_RS06110 or HLX44_RS10420

14872. MNXR109317_c2
   H2O + MNXM5 + MNXM831 → 2 MNXM1 + MNXM738702 + MNXM2800  (cytosol_2)
   Genes: HLX44_RS00445 or HLX44_RS05085 or HLX44_RS14085 or HLX44_RS16870 or HLX44_RS21550 or HLX44_RS22855

14873. MNXR147613_c2
   MNXM1 + MNXM73 + MNXM735704 → MNXM23 + MNXM729018  (cytosol_2)
   Genes: HLX44_RS08265

14874. MNXR96038_c2
   MNXM23 + MNXM739527 → MNXM1105732 + MNXM1037  (cytosol_2)
   Genes: HLX44_RS01080 or HLX44_RS02420 or HLX44_RS18550

14875. MNXR96038_c2_r
   MNXM1105732 + MNXM1037 → MNXM23 + MNXM739527  (cytosol_2)
   Genes: HLX44_RS01080 or HLX44_RS02420 or HLX44_RS18550

14876. MNXR113514_c2
   MNXM23 + MNXM361 → H2O + MNXM1 + MNXM1137652  (cytosol_2)
   Genes: HLX44_RS07340

14877. MNXR113514_c2_r
   H2O + MNXM1 + MNXM1137652 → MNXM23 + MNXM361  (cytosol_2)
   Genes: HLX44_RS07340

14878. MNXR95696_c2_r
   MNXM23 + MNXM331 → MNXM20 + MNXM1105731  (cytosol_2)
   Genes: HLX44_RS11315 or HLX44_RS12060

14879. MNXR190644_c2
   MNXM3 + 2 MNXM1105731 → MNXM1 + MNXM40333 + MNXM9 + MNXM1104679  (cytosol_2)
   Genes: HLX44_RS05435

14880. MNXR146695_c2
   MNXM3 + MNXM1104679 + MNXM1446 → MNXM1 + MNXM40333 + MNXM9 + MNXM732166  (cytosol_2)
   Genes: HLX44_RS05440

14881. MNXR103523_c2
   MNXM1 + MNXM738702 + MNXM735438 + MNXM734122 → H2O + MNXM5 + MNXM735147  (cytosol_2)
   Genes: HLX44_RS10380

14882. MNXR109407_c2
   MNXM5 + MNXM1994 → MNXM1 + MNXM738702 + MNXM831  (cytosol_2)
   Genes: HLX44_RS10715 or HLX44_RS17585 or HLX44_RS17875 or HLX44_RS18535

14883. MNXR103638_c2
   MNXM1 + MNXM738702 + MNXM735438 + MNXM734122 → H2O + MNXM5 + MNXM3794  (cytosol_2)
   Genes: HLX44_RS10380

14884. MNXR109459_c2
   H2O + MNXM5 + MNXM4077 → 2 MNXM1 + MNXM738702 + MNXM3331  (cytosol_2)
   Genes: HLX44_RS00445 or HLX44_RS05085 or HLX44_RS04540 or HLX44_RS16870 or HLX44_RS19465 or HLX44_RS21550 or HLX44_RS22855

14885. MNXR188281_c2
   MNXM1 + MNXM3 + MNXM727276 + MNXM1747 → MNXM40333 + MNXM9 + MNXM1104182  (cytosol_2)
   Genes: HLX44_RS07700 and HLX44_RS07705

14886. MNXR188281_c2_r
   MNXM40333 + MNXM9 + MNXM1104182 → MNXM1 + MNXM3 + MNXM727276 + MNXM1747  (cytosol_2)
   Genes: HLX44_RS07700 and HLX44_RS07705

14887. MNXR188279_c2
   MNXM1 + MNXM727276 + MNXM1103553 + MNXM1747 → MNXM9 + MNXM1103285 + MNXM1104182  (cytosol_2)
   Genes: HLX44_RS07700 and HLX44_RS07705